Mergem of draft translated to metanetx (mergem v1.1.0) (natJimenez/eukaryo_methods): Arg/N-end rule pathway (eukaryotic)
Organism: an organism or community that the file does not name
10 reactions and 10 genes.
The model file names no subsystems; reactions are grouped by the subsystem or pathway that their identifiers have in BiGG, VMH, KEGG or MetaCyc, so a group may be only a fragment of its pathway.

1. N-terminal methionine Nα-acetyltransferase (MNXR121202)
   an N-terminal-L-methionyl-L-asparaginyl-[protein] + acetyl-CoA -> an N-terminal-Nα-acetyl-L-methionyl-L-asparaginyl-[protein] + CoA + H+  (cytosol)
   Genes: gp_EGV__NINE____FIVE____THREE____NINE____ZERO______FOUR____SIX______ONE__

2. Nα-acetyl-L-methionine-peptidase (MNXR121243)
   an N-terminal-Nα-acetyl-L-methionyl-L-asparaginyl-[protein] + H2O -> an N-terminal asparaginyl-[protein] + N-acetyl-L-methionine  (cytosol)
   Genes: gp_EGW__ZERO____EIGHT____NINE____THREE____FOUR______FOUR____SIX______ONE__

3. protein N-terminal asparagine amidohydrolase (MNXR121201)
   an N-terminal asparaginyl-[protein] + H2O -> an N-terminal L-aspartyl-[protein] + ammonium  (cytosol)
   Genes: gp_EGV__NINE____THREE____ZERO____ZERO____FOUR______FOUR____SIX______ONE__

4. arginyl-tRNA--protein transferase (MNXR121240)
   an L-arginyl-[tRNAArg] + an N-terminal L-aspartyl-[protein] -> a tRNAArg + an N-terminal L-arginiyl-L-aspartyl-[protein] + H+  (cytosol)
   Genes: gp_EGW__ONE____ONE____SIX____NINE____SIX______FOUR____SIX______ONE__

5. N-terminal methionine Nα-acetyltransferase (MNXR121203)
   an N-terminal-L-methionyl-L-glutaminyl-[protein] + acetyl-CoA -> an N-terminal Nα-acetyl-L-methionyl-L-glutaminyl-[protein] + CoA + H+  (cytosol)
   Genes: gp_EGV__NINE____FIVE____THREE____NINE____ZERO______FOUR____SIX______ONE__

6. Nα-acetyl-L-methionine-peptidase (MNXR121244)
   an N-terminal Nα-acetyl-L-methionyl-L-glutaminyl-[protein] + H2O -> an N-terminal L-glutaminyl-[protein] + N-acetyl-L-methionine  (cytosol)
   Genes: gp_EGW__ZERO____EIGHT____NINE____THREE____FOUR______FOUR____SIX______ONE__

7. methionine aminopeptidase (MNXR121226)
   an N-terminal-L-methionyl-L-cysteinyl-[protein] + H2O -> an N-terminal L-cysteinyl-[protein] + L-methionine  (cytosol)
   Genes: gp_EGW__ZERO____EIGHT____THREE____NINE____ONE______FOUR____SIX______ONE__ or gp_EGV__NINE____THREE____THREE____THREE____EIGHT______FOUR____SIX______ONE__ or gp_EGW__ONE____FIVE____TWO____EIGHT____NINE______FOUR____SIX______ONE__ or gp_EGV__NINE____FIVE____SIX____SEVEN____TWO______FOUR____SIX______ONE__ or gp_EGW__ONE____TWO____FOUR____FOUR____ZERO______FOUR____SIX______ONE__ or gp_EGW__ZERO____ZERO____SIX____SEVEN____ONE______FOUR____SIX______ONE__

8. arginyl-tRNA--protein transferase (MNXR121239)
   an L-arginyl-[tRNAArg] + an N-terminal L-glutamyl-[protein] -> a tRNAArg + an N-terminal L-arginiyl-L-glutamyl-[protein] + H+  (cytosol)
   Genes: gp_EGW__ONE____ONE____SIX____NINE____SIX______FOUR____SIX______ONE__

9. arginyl-tRNA--protein transferase (MNXR121241)
   an L-arginyl-[tRNAArg] + an N-terminal 3-sulfino-L-alanyl-[protein] -> a tRNAArg + an N-terminal L-arginiyl-3-sulfino-L-alanyl-[protein] + H+  (cytosol)
   Genes: gp_EGW__ONE____ONE____SIX____NINE____SIX______FOUR____SIX______ONE__

10. arginyl-tRNA--protein transferase (MNXR121242)
   an L-arginyl-[tRNAArg] + an N-terminal 3-sulfo-L-alanyl-[protein] -> a tRNAArg + an N-terminal L-arginiyl-3-sulfo-L-alanyl-[protein] + H+  (cytosol)
   Genes: gp_EGW__ONE____ONE____SIX____NINE____SIX______FOUR____SIX______ONE__